One subsystem of . (ModelSEED/MicrobiomeNotebooks), a genome-scale metabolic model of Alistipes finegoldii DSM 17242: 9 reactions and 2 genes.
The model file names no subsystems; reactions are grouped by the subsystem or pathway that their identifiers have in BiGG, VMH, KEGG or MetaCyc, so a group may be only a fragment of its pathway.

1. Octanoyl-CoA:oxygen 2-oxidoreductase, EC 1.3.3.6, 1.3.99.-, 1.3.99.13
   FAD + H+ + Octanoyl-CoA <-> FADH2 + (2E)-Octenoyl-CoA  (cytosol)
   Genes: LHJMMB_14455

2. Lauroyl-CoA:(acceptor) 2,3-oxidoreductase, EC 1.3.3.6, 1.3.99.-, 1.3.99.13
   FAD + H+ + Lauroyl-CoA <-> FADH2 + (2E)-Dodecenoyl-CoA  (cytosol)
   Genes: LHJMMB_14455

3. Acetyl-CoA:acetyl-CoA C-acetyltransferase, EC 2.3.1.9
   2 Acetyl-CoA <-> CoA + Acetoacetyl-CoA  (cytosol)
   Genes: LHJMMB_11805

4. Decanoyl-CoA:(acceptor) 2,3-oxidoreductase, EC 1.3.3.6, 1.3.99.-, 1.3.99.13
   FAD + H+ + Decanoyl-CoA <-> FADH2 + (2E)-Decenoyl-CoA  (cytosol)
   Genes: LHJMMB_14455

5. Glutaryl-CoA:(acceptor) 2,3-oxidoreductase (decarboxylating), EC 1.3.99.7
   FAD + H+ + Glutaryl-CoA -> CO2 + Crotonyl-CoA + FADH2  (cytosol)
   Genes: LHJMMB_14455

6. Butanoyl-CoA:oxygen 2-oxidoreductase, EC 1.3.3.6, 1.3.8.1, 1.3.99.-
   Crotonyl-CoA + FADH2 -> FAD + H+ + Butyryl-CoA  (cytosol)
   Genes: LHJMMB_14455

7. Tetradecanoyl-CoA:(acceptor) 2,3-oxidoreductase, EC 1.3.3.6, 1.3.99.-, 1.3.99.13
   FAD + H+ + Myristoyl-CoA <-> FADH2 + (2E)-Tetradecenoyl-CoA  (cytosol)
   Genes: LHJMMB_14455

8. Palmitoyl-CoA:oxygen 2-oxidoreductase, EC 1.3.3.6, 1.3.8.9, 1.3.99.-
   FAD + H+ + Palmitoyl-CoA <-> FADH2 + (2E)-Hexadecenoyl-CoA  (cytosol)
   Genes: LHJMMB_14455

9. Hexanoyl-CoA:(acceptor) 2,3-oxidoreductase, EC 1.3.3.6, 1.3.8.1, 1.3.99.-
   FAD + H+ + Hexanoyl-CoA <-> FADH2 + (2E)-Hexenoyl-CoA  (cytosol)
   Genes: LHJMMB_14455

Subsystem: Fatty Acid Degradation